One subsystem of EMBL GEMs Alistipes indistinctus YIT 12060, a genome-scale metabolic model of Alistipes indistinctus YIT 12060: 6 reactions and 5 genes.
The model file names no subsystems; reactions are grouped by the subsystem or pathway that their identifiers have in BiGG, VMH, KEGG or MetaCyc, so a group may be only a fragment of its pathway.

1. Tetrahydrodipicolinate acetyltransferase, EC 2.3.1.-, 2.3.1.89
   Acetyl-CoA + H2O + 2,3,4,5-Tetrahydrodipicolinate => CoA + N Acetyl L 2 amino 6 oxopimelate  (cytosol)
   Genes: NQ495_RS07020

2. Acetyl L L diaminopimelate aminotransferase
   L-Glutamate + N Acetyl L 2 amino 6 oxopimelate => 2-Oxoglutarate + N6 Acetyl LL 2 6 diaminopimelate  (cytosol)

3. N6 acetyl LL 2 6 diaminoheptanedioate amidohydrolase
   H2O + N6 Acetyl LL 2 6 diaminopimelate <=> LL-2,6-Diaminoheptanedioate + Acetate  (cytosol)
   Genes: NQ495_RS05555

4. Imidazole glycerol 3 phosphate synthase, EC 2.4.2.-, 4.1.3.-, 4.3.2.
   L-Glutamine + 5-[(5-phospho-1-deoxyribulos-1-ylamino)methylideneamino]-1-(5-phosphoribosyl)imidazole-4-carboxamide => 5-Amino-1-(5-Phospho-D-ribosyl)imidazole-4-carboxamide + D-erythro-1-(Imidazol-4-yl)glycerol 3-phosphate + L-Glutamate + 2 H+  (cytosol)
   Genes: hisF

5. Histidinol phosphate transaminase, EC 2.6.1.9
   L-Glutamate + 3-(Imidazol-4-yl)-2-oxopropyl phosphate => 2-Oxoglutarate + H+ + L-Histidinol phosphate  (cytosol)
   Genes: NQ495_RS10320

6. Phosphoribosyl AMP cyclohydrolase, EC 3.5.4.19
   H+ + H2O + 1-(5-Phosphoribosyl)-AMP => 1-(5-Phosphoribosyl)-5-[(5-phosphoribosylamino)methylideneamino]imidazole-4-carboxamide  (cytosol)
   Genes: hisIE

Subsystem: Amino acids and related molecules